pentose phosphate pathway (non-oxidative branch) in an organism or community that the file does not name
Subsystem of Generated from BioCyc Pathway/Genome Database (SystemsBioinformatics/pub-data), a genome-scale metabolic model of an organism or community that the file does not name. It holds 5 reactions and 4 genes.
The model file names no subsystems; reactions are grouped by the subsystem or pathway that their identifiers have in BiGG, VMH, KEGG or MetaCyc, so a group may be only a fragment of its pathway.

1. D-Ribose-5-phosphate ketol-isomerase, EC 5.3.1.6
   D-ribulose 5-phosphate -> D-ribose 5-phosphate  (CCO-CYTOSOL)
   Genes: BP2339

2. 1TRANSKETO-RXN, EC 2.2.1.1
   D-ribose 5-phosphate + D-xylulose 5-phosphate -> D-sedoheptulose 7-phosphate + D-glyceraldehyde 3-phosphate  (CCO-CYTOSOL)
   Genes: BP0999

3. Sedoheptulose-7-phosphate:D-glyceraldehyde-3-phosphate, EC 2.2.1.2
   D-sedoheptulose 7-phosphate + D-glyceraldehyde 3-phosphate -> beta-D-fructofuranose 6-phosphate + D-erythrose 4-phosphate  (CCO-CYTOSOL)
   Genes: BP1451

4. 2TRANSKETO-RXN, EC 2.2.1.1
   D-erythrose 4-phosphate + D-xylulose 5-phosphate -> beta-D-fructofuranose 6-phosphate + D-glyceraldehyde 3-phosphate  (CCO-CYTOSOL)
   Genes: BP0999

5. D-Ribulose-5-phosphate 3-epimerase, EC 5.1.3.1
   D-ribulose 5-phosphate -> D-xylulose 5-phosphate  (CCO-CYTOSOL)
   Genes: BP3266